Fatty acid synthesis in Enterobacter nov ERR2221289
Subsystem of AGORA2 Enterobacter nov ERR2221289, a genome-scale metabolic model of Enterobacter nov ERR2221289, version 2.01. It holds 119 reactions and 20 genes.

reaction | equation | compartment | EC | gene rule | PMID
enoyl-[acyl-carrier-protein] reductase (NADH) (n-C10:0) | H+ + NADH + trans-Dec-2-enoyl-[acyl-carrier protein] => Decanoyl-ACP (n-C10:0ACP) + NAD+ | cytosol | 1.3.1.9 | ERR2221289.contigs.RAST.CDS.3554 | -
3-oxoacyl-[acyl-carrier-protein] synthase (n-C12:0) | Decanoyl-ACP (n-C10:0ACP) + H+ + Malonyl-[acyl-carrier protein] => 3-Oxododecanoyl-[acyl-carrier protein] + acyl carrier protein + CO2 | cytosol | 2.3.1.41 | ((ERR2221289.contigs.RAST.CDS.3666 or ERR2221289.contigs.RAST.CDS.3103) and ERR2221289.contigs.RAST.CDS.3670) or ERR2221289.contigs.RAST.CDS.4295 | -
3-oxoacyl-[acyl-carrier-protein] reductase (n-C12:0) | 3-Oxododecanoyl-[acyl-carrier protein] + H+ + NADPH <=> (R)-3-Hydroxydodecanoyl-[acyl-carrier protein] + NADP+ | cytosol | 1.1.1.100 | ERR2221289.contigs.RAST.CDS.2164 or ERR2221289.contigs.RAST.CDS.4543 or ERR2221289.contigs.RAST.CDS.3348 or ERR2221289.contigs.RAST.CDS.6213 or ERR2221289.contigs.RAST.CDS.4652 or ERR2221289.contigs.RAST.CDS.1099 or ERR2221289.contigs.RAST.CDS.2967 or ERR2221289.contigs.RAST.CDS.3100 or ERR2221289.contigs.RAST.CDS.3668 or ERR2221289.contigs.RAST.CDS.1642 or ERR2221289.contigs.RAST.CDS.5995 | -
Fatty-acyl-ACP synthase (n-C14:0ACP), reversed | acyl carrier protein + CO2 + H2O + Myristoyl-ACP (n-C14:0ACP) + 2 NADP+ => Dodecanoyl-ACP (n-C12:0ACP) + 3 H+ + Malonyl-[acyl-carrier protein] + 2 NADPH | cytosol | - | - | -
3-oxoacyl-[acyl-carrier-protein] synthase (n-C14:0) | Dodecanoyl-ACP (n-C12:0ACP) + H+ + Malonyl-[acyl-carrier protein] => 3-Oxotetradecanoyl-[acyl-carrier protein] + acyl carrier protein + CO2 | cytosol | 2.3.1.41 | (ERR2221289.contigs.RAST.CDS.3670 and (ERR2221289.contigs.RAST.CDS.3666 or ERR2221289.contigs.RAST.CDS.3103)) or ERR2221289.contigs.RAST.CDS.4295 | -
3-oxoacyl-[acyl-carrier-protein] reductase (n-C14:0) | 3-Oxotetradecanoyl-[acyl-carrier protein] + H+ + NADPH <=> (R)-3-Hydroxytetradecanoyl-[acyl-carrier protein] + NADP+ | cytosol | 1.1.1.100 | ERR2221289.contigs.RAST.CDS.6213 or ERR2221289.contigs.RAST.CDS.2164 or ERR2221289.contigs.RAST.CDS.4543 or ERR2221289.contigs.RAST.CDS.3348 or ERR2221289.contigs.RAST.CDS.4652 or ERR2221289.contigs.RAST.CDS.1099 or ERR2221289.contigs.RAST.CDS.3100 or ERR2221289.contigs.RAST.CDS.2967 or ERR2221289.contigs.RAST.CDS.1642 or ERR2221289.contigs.RAST.CDS.5995 or ERR2221289.contigs.RAST.CDS.3668 | -
3-oxoacyl-[acyl-carrier-protein] synthase (n-C10:0) | H+ + Malonyl-[acyl-carrier protein] + Octanoyl-ACP (n-C8:0ACP) => 3-Oxodecanoyl-[acyl-carrier protein] + acyl carrier protein + CO2 | cytosol | 2.3.1.41 | ((ERR2221289.contigs.RAST.CDS.3103 or ERR2221289.contigs.RAST.CDS.3666) and ERR2221289.contigs.RAST.CDS.3670) or ERR2221289.contigs.RAST.CDS.4295 | -
3-oxoacyl-[acyl-carrier-protein] reductase (n-C10:0) | 3-Oxodecanoyl-[acyl-carrier protein] + H+ + NADPH <=> (R)-3-Hydroxydecanoyl-[acyl-carrier protein] + NADP+ | cytosol | 1.1.1.100 | ERR2221289.contigs.RAST.CDS.2967 or ERR2221289.contigs.RAST.CDS.3100 or ERR2221289.contigs.RAST.CDS.3668 or ERR2221289.contigs.RAST.CDS.5995 or ERR2221289.contigs.RAST.CDS.1642 or ERR2221289.contigs.RAST.CDS.3348 or ERR2221289.contigs.RAST.CDS.4543 or ERR2221289.contigs.RAST.CDS.2164 or ERR2221289.contigs.RAST.CDS.6213 or ERR2221289.contigs.RAST.CDS.4652 or ERR2221289.contigs.RAST.CDS.1099 | -
10-methyl-undecanoyl-ACPmalonyl-[acyl-carrier-protein] C-acyltransferase (decarboxylating) | 10-methyl-undecanoyl-ACP + H+ + Malonyl-[acyl-carrier protein] => 12-methyl-3-oxo-tridecanoyl-ACP + acyl carrier protein + CO2 | cytosol | 2.3.1.41 | ERR2221289.contigs.RAST.CDS.3670 and (ERR2221289.contigs.RAST.CDS.3666 or ERR2221289.contigs.RAST.CDS.3103) | -
12-methyl-3-oxo-tridecanoyl-ACPNADP+ oxidoreductase | 12-methyl-3-oxo-tridecanoyl-ACP + H+ + NADPH <=> 12-methyl-3-hydroxy-tridecanoyl-ACP + NADP+ | cytosol | 1.1.1.100 | ERR2221289.contigs.RAST.CDS.1099 or ERR2221289.contigs.RAST.CDS.4652 or ERR2221289.contigs.RAST.CDS.3348 or ERR2221289.contigs.RAST.CDS.4543 or ERR2221289.contigs.RAST.CDS.2164 or ERR2221289.contigs.RAST.CDS.6213 or ERR2221289.contigs.RAST.CDS.3668 or ERR2221289.contigs.RAST.CDS.1642 or ERR2221289.contigs.RAST.CDS.5995 or ERR2221289.contigs.RAST.CDS.2967 or ERR2221289.contigs.RAST.CDS.3100 | -
10-methyl-dodecanoyl-ACPmalonyl-[acyl-carrier-protein] C-acyltransferase (decarboxylating) | 10-methyl-dodecanoyl-ACP + H+ + Malonyl-[acyl-carrier protein] => 12-methyl-3-oxo-tetra-decanoyl-ACP + acyl carrier protein + CO2 | cytosol | 2.3.1.41 | ERR2221289.contigs.RAST.CDS.3670 and (ERR2221289.contigs.RAST.CDS.3666 or ERR2221289.contigs.RAST.CDS.3103) | -
12-methyl-3-oxo-tetra-decanoyl-ACPNADP+ oxidoreductase | 12-methyl-3-oxo-tetra-decanoyl-ACP + H+ + NADPH <=> 12-methyl-3-hydroxy-tetra-decanoyl-ACP + NADP+ | cytosol | 1.1.1.100 | ERR2221289.contigs.RAST.CDS.3348 or ERR2221289.contigs.RAST.CDS.4543 or ERR2221289.contigs.RAST.CDS.2164 or ERR2221289.contigs.RAST.CDS.6213 or ERR2221289.contigs.RAST.CDS.4652 or ERR2221289.contigs.RAST.CDS.1099 or ERR2221289.contigs.RAST.CDS.2967 or ERR2221289.contigs.RAST.CDS.3100 or ERR2221289.contigs.RAST.CDS.3668 or ERR2221289.contigs.RAST.CDS.1642 or ERR2221289.contigs.RAST.CDS.5995 | -
12-methyl-3-hydroxy-tetra-decanoyl-ACP hydro-lyase | 12-methyl-3-hydroxy-tetra-decanoyl-ACP => 12-methyl-trans-tetra-dec-2-enoyl-ACP + H2O | cytosol | 4.2.1.59 | - | -
12-methyl-trans-tetra-dec-2-enoyl-ACPNAD+ oxidoreductase (A-specific) | 12-methyl-trans-tetra-dec-2-enoyl-ACP + H+ + NADH => 12-methyl-tetra-decanoyl-ACP + NAD+ | cytosol | 1.3.1.9 | ERR2221289.contigs.RAST.CDS.3554 | -
12-methyl-tetra-decanoyl-ACPmalonyl-[acyl-carrier-protein] C-acyltransferase (decarboxylating) | 12-methyl-tetra-decanoyl-ACP + H+ + Malonyl-[acyl-carrier protein] => 14-methyl-3-oxo-hexa-decanoyl-ACP + acyl carrier protein + CO2 | cytosol | 2.3.1.41 | ERR2221289.contigs.RAST.CDS.3670 and (ERR2221289.contigs.RAST.CDS.3103 or ERR2221289.contigs.RAST.CDS.3666) | -
14-methyl-3-oxo-hexa-decanoyl-ACPNADP+ oxidoreductase | 14-methyl-3-oxo-hexa-decanoyl-ACP + H+ + NADPH <=> 14-methyl-3-hydroxy-hexa-decanoyl-ACP + NADP+ | cytosol | 1.1.1.100 | ERR2221289.contigs.RAST.CDS.2967 or ERR2221289.contigs.RAST.CDS.3100 or ERR2221289.contigs.RAST.CDS.3668 or ERR2221289.contigs.RAST.CDS.1642 or ERR2221289.contigs.RAST.CDS.5995 or ERR2221289.contigs.RAST.CDS.2164 or ERR2221289.contigs.RAST.CDS.4543 or ERR2221289.contigs.RAST.CDS.3348 or ERR2221289.contigs.RAST.CDS.6213 or ERR2221289.contigs.RAST.CDS.1099 or ERR2221289.contigs.RAST.CDS.4652 | -
14-methyl-3-hydroxy-hexa-decanoyl-ACP hydro-lyase | 14-methyl-3-hydroxy-hexa-decanoyl-ACP => 14-methyl-trans-hexa-dec-2-enoyl-ACP + H2O | cytosol | 4.2.1.59 | - | -
14-methyl-trans-hexa-dec-2-enoyl-ACPNAD+ oxidoreductase (A-specific) | 14-methyl-trans-hexa-dec-2-enoyl-ACP + H+ + NADH => 14-methyl-hexa-decanoyl-ACP + NAD+ | cytosol | 1.3.1.9 | ERR2221289.contigs.RAST.CDS.3554 | -
11-methyl-dodecanoyl-ACPmalonyl-[acyl-carrier-protein] C-acyltransferase (decarboxylating) | 11-methyl-dodecanoyl-ACP + H+ + Malonyl-[acyl-carrier protein] => 13-methyl-3-oxo-tetra-decanoyl-ACP + acyl carrier protein + CO2 | cytosol | 2.3.1.41 | ERR2221289.contigs.RAST.CDS.3670 and (ERR2221289.contigs.RAST.CDS.3103 or ERR2221289.contigs.RAST.CDS.3666) | -
13-methyl-3-oxo-tetra-decanoyl-ACPNADP+ oxidoreductase | 13-methyl-3-oxo-tetra-decanoyl-ACP + H+ + NADPH <=> 13-methyl-3-hydroxy-tetra-decanoyl-ACP + NADP+ | cytosol | 1.1.1.100 | ERR2221289.contigs.RAST.CDS.5995 or ERR2221289.contigs.RAST.CDS.1642 or ERR2221289.contigs.RAST.CDS.3668 or ERR2221289.contigs.RAST.CDS.3100 or ERR2221289.contigs.RAST.CDS.2967 or ERR2221289.contigs.RAST.CDS.4652 or ERR2221289.contigs.RAST.CDS.1099 or ERR2221289.contigs.RAST.CDS.6213 or ERR2221289.contigs.RAST.CDS.2164 or ERR2221289.contigs.RAST.CDS.4543 or ERR2221289.contigs.RAST.CDS.3348 | -
13-methyl-3-hydroxy-tetra-decanoyl-ACP hydro-lyase | 13-methyl-3-hydroxy-tetra-decanoyl-ACP => 13-methyl-trans-tetra-dec-2-enoyl-ACP + H2O | cytosol | 4.2.1.59 | - | -
13-methyl-trans-tetra-dec-2-enoyl-ACPNAD+ oxidoreductase (A-specific) | 13-methyl-trans-tetra-dec-2-enoyl-ACP + H+ + NADH => 13-methyl-tetra-decanoyl-ACP + NAD+ | cytosol | 1.3.1.9 | ERR2221289.contigs.RAST.CDS.3554 | -
13-methyl-tetra-decanoyl-ACPmalonyl-[acyl-carrier-protein] C-acyltransferase (decarboxylating) | 13-methyl-tetra-decanoyl-ACP + H+ + Malonyl-[acyl-carrier protein] => 15-methyl-3-oxo-hexa-decanoyl-ACP + acyl carrier protein + CO2 | cytosol | 2.3.1.41 | (ERR2221289.contigs.RAST.CDS.3103 or ERR2221289.contigs.RAST.CDS.3666) and ERR2221289.contigs.RAST.CDS.3670 | -
15-methyl-3-oxo-hexa-decanoyl-ACPNADP+ oxidoreductase | 15-methyl-3-oxo-hexa-decanoyl-ACP + H+ + NADPH <=> 15-methyl-3-hydroxy-hexa-decanoyl-ACP + NADP+ | cytosol | 1.1.1.100 | ERR2221289.contigs.RAST.CDS.3668 or ERR2221289.contigs.RAST.CDS.1642 or ERR2221289.contigs.RAST.CDS.5995 or ERR2221289.contigs.RAST.CDS.2967 or ERR2221289.contigs.RAST.CDS.3100 or ERR2221289.contigs.RAST.CDS.4652 or ERR2221289.contigs.RAST.CDS.1099 or ERR2221289.contigs.RAST.CDS.3348 or ERR2221289.contigs.RAST.CDS.2164 or ERR2221289.contigs.RAST.CDS.4543 or ERR2221289.contigs.RAST.CDS.6213 | -
15-methyl-3-hydroxy-hexa-decanoyl-ACP hydro-lyase | 15-methyl-3-hydroxy-hexa-decanoyl-ACP => 15-methyl-trans-hexa-dec-2-enoyl-ACP + H2O | cytosol | 4.2.1.59 | - | -
15-methyl-trans-hexa-dec-2-enoyl-ACPNAD+ oxidoreductase (A-specific) | 15-methyl-trans-hexa-dec-2-enoyl-ACP + H+ + NADH => 15-methyl-hexa-decanoyl-ACP + NAD+ | cytosol | 1.3.1.9 | ERR2221289.contigs.RAST.CDS.3554 | -
12-methyl-tridecanoyl-ACPmalonyl-[acyl-carrier-protein] C-acyltransferase (decarboxylating) | 12-methyl-tridecanoyl-ACP + H+ + Malonyl-[acyl-carrier protein] => 14-methyl-3-oxo-pentadecanoyl-ACP + acyl carrier protein + CO2 | cytosol | 2.3.1.41 | (ERR2221289.contigs.RAST.CDS.3103 or ERR2221289.contigs.RAST.CDS.3666) and ERR2221289.contigs.RAST.CDS.3670 | -
14-methyl-3-oxo-pentadecanoyl-ACPNADP+ oxidoreductase | 14-methyl-3-oxo-pentadecanoyl-ACP + H+ + NADPH <=> 14-methyl-3-hydroxy-pentadecanoyl-ACP + NADP+ | cytosol | 1.1.1.100 | ERR2221289.contigs.RAST.CDS.3100 or ERR2221289.contigs.RAST.CDS.2967 or ERR2221289.contigs.RAST.CDS.1642 or ERR2221289.contigs.RAST.CDS.5995 or ERR2221289.contigs.RAST.CDS.3668 or ERR2221289.contigs.RAST.CDS.6213 or ERR2221289.contigs.RAST.CDS.4543 or ERR2221289.contigs.RAST.CDS.2164 or ERR2221289.contigs.RAST.CDS.3348 or ERR2221289.contigs.RAST.CDS.1099 or ERR2221289.contigs.RAST.CDS.4652 | -
3-oxoacyl-[acyl-carrier-protein] synthase (n-C16:0) | H+ + Malonyl-[acyl-carrier protein] + Myristoyl-ACP (n-C14:0ACP) => 3-Oxohexadecanoyl-[acyl-carrier protein] + acyl carrier protein + CO2 | cytosol | 2.3.1.41 | (ERR2221289.contigs.RAST.CDS.3670 and (ERR2221289.contigs.RAST.CDS.3666 or ERR2221289.contigs.RAST.CDS.3103)) or ERR2221289.contigs.RAST.CDS.4295 | -
3-oxoacyl-[acyl-carrier-protein] reductase (n-C16:0) | 3-Oxohexadecanoyl-[acyl-carrier protein] + H+ + NADPH <=> R-3-hydroxypalmitoyl-[acyl-carrier protein] + NADP+ | cytosol | 1.1.1.100 | ERR2221289.contigs.RAST.CDS.3100 or ERR2221289.contigs.RAST.CDS.2967 or ERR2221289.contigs.RAST.CDS.1642 or ERR2221289.contigs.RAST.CDS.5995 or ERR2221289.contigs.RAST.CDS.3668 or ERR2221289.contigs.RAST.CDS.6213 or ERR2221289.contigs.RAST.CDS.2164 or ERR2221289.contigs.RAST.CDS.4543 or ERR2221289.contigs.RAST.CDS.3348 or ERR2221289.contigs.RAST.CDS.1099 or ERR2221289.contigs.RAST.CDS.4652 | -
3-oxoacyl-[acyl-carrier-protein] synthase (n-C18:0) | H+ + Malonyl-[acyl-carrier protein] + Palmitoyl-ACP (n-C16:0ACP) => 3-Oxooctadecanoyl-[acyl-carrier protein] + acyl carrier protein + CO2 | cytosol | 2.3.1.41 | ERR2221289.contigs.RAST.CDS.3670 and (ERR2221289.contigs.RAST.CDS.3666 or ERR2221289.contigs.RAST.CDS.3103) | -
3-oxoacyl-[acyl-carrier-protein] reductase (n-C18:0) | 3-Oxooctadecanoyl-[acyl-carrier protein] + H+ + NADPH <=> (R)-3-Hydroxyoctadecanoyl-[acyl-carrier protein] + NADP+ | cytosol | 1.1.1.100 | ERR2221289.contigs.RAST.CDS.6213 or ERR2221289.contigs.RAST.CDS.4543 or ERR2221289.contigs.RAST.CDS.2164 or ERR2221289.contigs.RAST.CDS.3348 or ERR2221289.contigs.RAST.CDS.4652 or ERR2221289.contigs.RAST.CDS.1099 or ERR2221289.contigs.RAST.CDS.3100 or ERR2221289.contigs.RAST.CDS.2967 or ERR2221289.contigs.RAST.CDS.1642 or ERR2221289.contigs.RAST.CDS.5995 or ERR2221289.contigs.RAST.CDS.3668 | -
2-methylpropionyl-ACPmalonyl-[acyl-carrier-protein] C-acyltransferase (decarboxylating) | 2-methylpropionyl-ACP,isobutyryl-ACP + H+ + Malonyl-[acyl-carrier protein] => 4-methyl-3-oxo-pentanoyl-ACP + acyl carrier protein + CO2 | cytosol | 2.3.1.41 | ERR2221289.contigs.RAST.CDS.3670 and (ERR2221289.contigs.RAST.CDS.3666 or ERR2221289.contigs.RAST.CDS.3103) | -
4-methyl-3-oxo-pentanoyl-ACPNADP+ oxidoreductase | 4-methyl-3-oxo-pentanoyl-ACP + H+ + NADPH <=> 4-methyl-3-hydroxy-pentanoyl-ACP + NADP+ | cytosol | 1.1.1.100 | ERR2221289.contigs.RAST.CDS.2967 or ERR2221289.contigs.RAST.CDS.3100 or ERR2221289.contigs.RAST.CDS.3668 or ERR2221289.contigs.RAST.CDS.1642 or ERR2221289.contigs.RAST.CDS.5995 or ERR2221289.contigs.RAST.CDS.3348 or ERR2221289.contigs.RAST.CDS.4543 or ERR2221289.contigs.RAST.CDS.2164 or ERR2221289.contigs.RAST.CDS.6213 or ERR2221289.contigs.RAST.CDS.4652 or ERR2221289.contigs.RAST.CDS.1099 | -
3-methylbutanoyl-ACPmalonyl-[acyl-carrier-protein] C-acyltransferase (decarboxylating) | 3-methylbutanoyl-ACP,isovaleryl-ACP + H+ + Malonyl-[acyl-carrier protein] => 5-methyl-3-oxo-hexanoyl-ACP + acyl carrier protein + CO2 | cytosol | 2.3.1.41 | (ERR2221289.contigs.RAST.CDS.3666 or ERR2221289.contigs.RAST.CDS.3103) and ERR2221289.contigs.RAST.CDS.3670 | -
5-methyl-3-oxo-hexanoyl-ACPNADP+ oxidoreductase | 5-methyl-3-oxo-hexanoyl-ACP + H+ + NADPH <=> 5-methyl-3-hydroxy-hexanoyl-ACP + NADP+ | cytosol | 1.1.1.100 | ERR2221289.contigs.RAST.CDS.3348 or ERR2221289.contigs.RAST.CDS.4543 or ERR2221289.contigs.RAST.CDS.2164 or ERR2221289.contigs.RAST.CDS.6213 or ERR2221289.contigs.RAST.CDS.1099 or ERR2221289.contigs.RAST.CDS.4652 or ERR2221289.contigs.RAST.CDS.2967 or ERR2221289.contigs.RAST.CDS.3100 or ERR2221289.contigs.RAST.CDS.3668 or ERR2221289.contigs.RAST.CDS.5995 or ERR2221289.contigs.RAST.CDS.1642 | -
5-methyl-3-hydroxy-hexanoyl-ACP hydro-lyase | 5-methyl-3-hydroxy-hexanoyl-ACP => 5-methyl-trans-hex-2-enoyl-ACP + H2O | cytosol | 4.2.1.59 | - | -
5-methyl-trans-hex-2-enoyl-ACPNAD+ oxidoreductase (A-specific) | 5-methyl-trans-hex-2-enoyl-ACP + H+ + NADH => 5-methyl-hexanoyl-ACP + NAD+ | cytosol | 1.3.1.9 | ERR2221289.contigs.RAST.CDS.3554 | -
5-methyl-hexanoyl-ACPmalonyl-[acyl-carrier-protein] C-acyltransferase (decarboxylating) | 5-methyl-hexanoyl-ACP + H+ + Malonyl-[acyl-carrier protein] => 7-methyl-3-oxo-octanoyl-ACP + acyl carrier protein + CO2 | cytosol | 2.3.1.41 | ERR2221289.contigs.RAST.CDS.3670 and (ERR2221289.contigs.RAST.CDS.3666 or ERR2221289.contigs.RAST.CDS.3103) | -
7-methyl-3-oxo-octanoyl-ACPNADP+ oxidoreductase | 7-methyl-3-oxo-octanoyl-ACP + H+ + NADPH <=> 7-methyl-3-hydroxy-octanoyl-ACP + NADP+ | cytosol | 1.1.1.100 | ERR2221289.contigs.RAST.CDS.4652 or ERR2221289.contigs.RAST.CDS.1099 or ERR2221289.contigs.RAST.CDS.3348 or ERR2221289.contigs.RAST.CDS.4543 or ERR2221289.contigs.RAST.CDS.2164 or ERR2221289.contigs.RAST.CDS.6213 or ERR2221289.contigs.RAST.CDS.3668 or ERR2221289.contigs.RAST.CDS.5995 or ERR2221289.contigs.RAST.CDS.1642 or ERR2221289.contigs.RAST.CDS.2967 or ERR2221289.contigs.RAST.CDS.3100 | -
7-methyl-3-hydroxy-octanoyl-ACP hydro-lyase | 7-methyl-3-hydroxy-octanoyl-ACP => 7-methyl-trans-oct-2-enoyl-ACP + H2O | cytosol | 4.2.1.59 | - | -
7-methyl-trans-oct-2-enoyl-ACPNAD+ oxidoreductase (A-specific) | 7-methyl-trans-oct-2-enoyl-ACP + H+ + NADH => 7-methyl-octanoyl-ACP + NAD+ | cytosol | 1.3.1.9 | ERR2221289.contigs.RAST.CDS.3554 | -
7-methyl-octanoyl-ACPmalonyl-[acyl-carrier-protein] C-acyltransferase (decarboxylating) | 7-methyl-octanoyl-ACP + H+ + Malonyl-[acyl-carrier protein] => 9-methyl-3-oxo-decanoyl-ACP + acyl carrier protein + CO2 | cytosol | 2.3.1.41 | (ERR2221289.contigs.RAST.CDS.3103 or ERR2221289.contigs.RAST.CDS.3666) and ERR2221289.contigs.RAST.CDS.3670 | -
9-methyl-3-oxo-decanoyl-ACPNADP+ oxidoreductase | 9-methyl-3-oxo-decanoyl-ACP + H+ + NADPH <=> 9-methyl-3-hydroxy-decanoyl-ACP + NADP+ | cytosol | 1.1.1.100 | ERR2221289.contigs.RAST.CDS.6213 or ERR2221289.contigs.RAST.CDS.2164 or ERR2221289.contigs.RAST.CDS.4543 or ERR2221289.contigs.RAST.CDS.3348 or ERR2221289.contigs.RAST.CDS.4652 or ERR2221289.contigs.RAST.CDS.1099 or ERR2221289.contigs.RAST.CDS.3100 or ERR2221289.contigs.RAST.CDS.2967 or ERR2221289.contigs.RAST.CDS.1642 or ERR2221289.contigs.RAST.CDS.5995 or ERR2221289.contigs.RAST.CDS.3668 | -
9-methyl-3-hydroxy-decanoyl-ACP hydro-lyase | 9-methyl-3-hydroxy-decanoyl-ACP => 9-methyl-trans-dec-2-enoyl-ACP + H2O | cytosol | 4.2.1.59 | - | -
9-methyl-trans-dec-2-enoyl-ACPNAD+ oxidoreductase (A-specific) | 9-methyl-trans-dec-2-enoyl-ACP + H+ + NADH => 9-methyl-decanoyl-ACP + NAD+ | cytosol | 1.3.1.9 | ERR2221289.contigs.RAST.CDS.3554 | -
9-methyl-decanoyl-ACPmalonyl-[acyl-carrier-protein] C-acyltransferase (decarboxylating) | 9-methyl-decanoyl-ACP + H+ + Malonyl-[acyl-carrier protein] => 11-methyl-3-oxo-dodecanoyl-ACP + acyl carrier protein + CO2 | cytosol | 2.3.1.41 | ERR2221289.contigs.RAST.CDS.3670 and (ERR2221289.contigs.RAST.CDS.3666 or ERR2221289.contigs.RAST.CDS.3103) | -
11-methyl-3-oxo-dodecanoyl-ACPNADP+ oxidoreductase | 11-methyl-3-oxo-dodecanoyl-ACP + H+ + NADPH <=> 11-methyl-3-hydroxy-dodecanoyl-ACP + NADP+ | cytosol | 1.1.1.100 | ERR2221289.contigs.RAST.CDS.6213 or ERR2221289.contigs.RAST.CDS.3348 or ERR2221289.contigs.RAST.CDS.4543 or ERR2221289.contigs.RAST.CDS.2164 or ERR2221289.contigs.RAST.CDS.1099 or ERR2221289.contigs.RAST.CDS.4652 or ERR2221289.contigs.RAST.CDS.3100 or ERR2221289.contigs.RAST.CDS.2967 or ERR2221289.contigs.RAST.CDS.1642 or ERR2221289.contigs.RAST.CDS.5995 or ERR2221289.contigs.RAST.CDS.3668 | -
11-methyl-3-hydroxy-dodecanoyl-ACP hydro-lyase | 11-methyl-3-hydroxy-dodecanoyl-ACP => 11-methyl-trans-dodec-2-enoyl-ACP + H2O | cytosol | 4.2.1.59 | - | -
11-methyl-trans-dodec-2-enoyl-ACPNAD+ oxidoreductase (A-specific) | 11-methyl-trans-dodec-2-enoyl-ACP + H+ + NADH => 11-methyl-dodecanoyl-ACP + NAD+ | cytosol | 1.3.1.9 | ERR2221289.contigs.RAST.CDS.3554 | -
4-methyl-3-oxo-hexanoyl-ACPmalonyl-[acyl-carrier-protein] C-acyltransferase (decarboxylating) | 2-methylbutanoyl-ACP,2-methylbutyryl-ACP + H+ + Malonyl-[acyl-carrier protein] => 4-methyl-3-oxo-hexanoyl-ACP + acyl carrier protein + CO2 | cytosol | 2.3.1.41 | ERR2221289.contigs.RAST.CDS.3670 and (ERR2221289.contigs.RAST.CDS.3666 or ERR2221289.contigs.RAST.CDS.3103) | -
4-methyl-3-oxo-hexanoyl-ACPNADP+ oxidoreductase | 4-methyl-3-oxo-hexanoyl-ACP + H+ + NADPH <=> 4-methyl-3-hydroxy-hexanoyl-ACP + NADP+ | cytosol | 1.1.1.100 | ERR2221289.contigs.RAST.CDS.1642 or ERR2221289.contigs.RAST.CDS.5995 or ERR2221289.contigs.RAST.CDS.3668 or ERR2221289.contigs.RAST.CDS.3100 or ERR2221289.contigs.RAST.CDS.2967 or ERR2221289.contigs.RAST.CDS.1099 or ERR2221289.contigs.RAST.CDS.4652 or ERR2221289.contigs.RAST.CDS.6213 or ERR2221289.contigs.RAST.CDS.3348 or ERR2221289.contigs.RAST.CDS.2164 or ERR2221289.contigs.RAST.CDS.4543 | -
4-methyl-3-hydroxy-hexanoyl-ACP hydro-lyase | 4-methyl-3-hydroxy-hexanoyl-ACP => 4-methyl-trans-hex-2-enoyl-ACP + H2O | cytosol | 4.2.1.59 | - | -
4-methyl-trans-hex-2-enoyl-ACPNAD+ oxidoreductase (A-specific) | 4-methyl-trans-hex-2-enoyl-ACP + H+ + NADH => 4-methyl-hexanoyl-ACP + NAD+ | cytosol | 1.3.1.9 | ERR2221289.contigs.RAST.CDS.3554 | -
4-methyl-hexanoyl-ACPmalonyl-[acyl-carrier-protein] C-acyltransferase (decarboxylating) | 4-methyl-hexanoyl-ACP + H+ + Malonyl-[acyl-carrier protein] => 6-methyl-3-oxo-octanoyl-ACP + acyl carrier protein + CO2 | cytosol | 2.3.1.41 | ERR2221289.contigs.RAST.CDS.3670 and (ERR2221289.contigs.RAST.CDS.3666 or ERR2221289.contigs.RAST.CDS.3103) | -
6-methyl-3-oxo-octanoyl-ACPNADP+ oxidoreductase | 6-methyl-3-oxo-octanoyl-ACP + H+ + NADPH <=> 6-methyl-3-hydroxy-octanoyl-ACP + NADP+ | cytosol | 1.1.1.100 | ERR2221289.contigs.RAST.CDS.4652 or ERR2221289.contigs.RAST.CDS.1099 or ERR2221289.contigs.RAST.CDS.6213 or ERR2221289.contigs.RAST.CDS.2164 or ERR2221289.contigs.RAST.CDS.4543 or ERR2221289.contigs.RAST.CDS.3348 or ERR2221289.contigs.RAST.CDS.1642 or ERR2221289.contigs.RAST.CDS.5995 or ERR2221289.contigs.RAST.CDS.3668 or ERR2221289.contigs.RAST.CDS.3100 or ERR2221289.contigs.RAST.CDS.2967 | -
6-methyl-3-hydroxy-octanoyl-ACP hydro-lyase | 6-methyl-3-hydroxy-octanoyl-ACP => 6-methyl-trans-oct-2-enoyl-ACP + H2O | cytosol | 4.2.1.59 | - | -
6-methyl-trans-oct-2-enoyl-ACPNAD+ oxidoreductase (A-specific) | 6-methyl-trans-oct-2-enoyl-ACP + H+ + NADH => 6-methyl-octanoyl-ACP + NAD+ | cytosol | 1.3.1.9 | ERR2221289.contigs.RAST.CDS.3554 | -
6-methyl-octanoyl-ACPmalonyl-[acyl-carrier-protein] C-acyltransferase (decarboxylating) | 6-methyl-octanoyl-ACP + H+ + Malonyl-[acyl-carrier protein] => 8-methyl-3-oxo-decanoyl-ACP + acyl carrier protein + CO2 | cytosol | 2.3.1.41 | ERR2221289.contigs.RAST.CDS.3670 and (ERR2221289.contigs.RAST.CDS.3103 or ERR2221289.contigs.RAST.CDS.3666) | -
8-methyl-3-oxo-decanoyl-ACPNADP+ oxidoreductase | 8-methyl-3-oxo-decanoyl-ACP + H+ + NADPH <=> 8-methyl-3-hydroxy-decanoyl-ACP + NADP+ | cytosol | 1.1.1.100 | ERR2221289.contigs.RAST.CDS.3668 or ERR2221289.contigs.RAST.CDS.5995 or ERR2221289.contigs.RAST.CDS.1642 or ERR2221289.contigs.RAST.CDS.2967 or ERR2221289.contigs.RAST.CDS.3100 or ERR2221289.contigs.RAST.CDS.4652 or ERR2221289.contigs.RAST.CDS.1099 or ERR2221289.contigs.RAST.CDS.4543 or ERR2221289.contigs.RAST.CDS.2164 or ERR2221289.contigs.RAST.CDS.3348 or ERR2221289.contigs.RAST.CDS.6213 | -
8-methyl-3-hydroxy-decanoyl-ACP hydro-lyase | 8-methyl-3-hydroxy-decanoyl-ACP => 8-methyl-trans-dec-2-enoyl-ACP + H2O | cytosol | 4.2.1.59 | - | -
8-methyl-trans-dec-2-enoyl-ACPNAD+ oxidoreductase (A-specific) | 8-methyl-trans-dec-2-enoyl-ACP + H+ + NADH => 8-methyl-decanoyl-ACP + NAD+ | cytosol | 1.3.1.9 | ERR2221289.contigs.RAST.CDS.3554 | -
8-methyl-decanoyl-ACPmalonyl-[acyl-carrier-protein] C-acyltransferase (decarboxylating) | 8-methyl-decanoyl-ACP + H+ + Malonyl-[acyl-carrier protein] => 10-methyl-3-oxo-dodecanoyl-ACP + acyl carrier protein + CO2 | cytosol | 2.3.1.41 | ERR2221289.contigs.RAST.CDS.3670 and (ERR2221289.contigs.RAST.CDS.3103 or ERR2221289.contigs.RAST.CDS.3666) | -
10-methyl-3-oxo-dodecanoyl-ACPNADP+ oxidoreductase | 10-methyl-3-oxo-dodecanoyl-ACP + H+ + NADPH <=> 10-methyl-3-hydroxy-dodecanoyl-ACP + NADP+ | cytosol | 1.1.1.100 | ERR2221289.contigs.RAST.CDS.4652 or ERR2221289.contigs.RAST.CDS.1099 or ERR2221289.contigs.RAST.CDS.6213 or ERR2221289.contigs.RAST.CDS.4543 or ERR2221289.contigs.RAST.CDS.2164 or ERR2221289.contigs.RAST.CDS.3348 or ERR2221289.contigs.RAST.CDS.5995 or ERR2221289.contigs.RAST.CDS.1642 or ERR2221289.contigs.RAST.CDS.3668 or ERR2221289.contigs.RAST.CDS.3100 or ERR2221289.contigs.RAST.CDS.2967 | -
10-methyl-3-hydroxy-dodecanoyl-ACP hydro-lyase | 10-methyl-3-hydroxy-dodecanoyl-ACP => 10-methyl-trans-dodec-2-enoyl-ACP + H2O | cytosol | 4.2.1.59 | - | -
10-methyl-trans-dodec-2-enoyl-ACPNAD+ oxidoreductase (A-specific) | 10-methyl-trans-dodec-2-enoyl-ACP + H+ + NADH => 10-methyl-dodecanoyl-ACP + NAD+ | cytosol | 1.3.1.9 | ERR2221289.contigs.RAST.CDS.3554 | -
4-methyl-pentanoyl-ACPmalonyl-[acyl-carrier-protein] C-acyltransferase (decarboxylating) | 4-methyl-pentanoyl-ACP + H+ + Malonyl-[acyl-carrier protein] => 6-methyl-3-oxo-heptanoyl-ACP + acyl carrier protein + CO2 | cytosol | 2.3.1.41 | (ERR2221289.contigs.RAST.CDS.3666 or ERR2221289.contigs.RAST.CDS.3103) and ERR2221289.contigs.RAST.CDS.3670 | -
6-methyl-3-oxo-heptanoyl-ACPNADP+ oxidoreductase | 6-methyl-3-oxo-heptanoyl-ACP + H+ + NADPH <=> 6-methyl-3-hydroxy-heptanoyl-ACP + NADP+ | cytosol | 1.1.1.100 | ERR2221289.contigs.RAST.CDS.2967 or ERR2221289.contigs.RAST.CDS.3100 or ERR2221289.contigs.RAST.CDS.3668 or ERR2221289.contigs.RAST.CDS.1642 or ERR2221289.contigs.RAST.CDS.5995 or ERR2221289.contigs.RAST.CDS.4543 or ERR2221289.contigs.RAST.CDS.2164 or ERR2221289.contigs.RAST.CDS.3348 or ERR2221289.contigs.RAST.CDS.6213 or ERR2221289.contigs.RAST.CDS.4652 or ERR2221289.contigs.RAST.CDS.1099 | -
3-oxoacyl-[acyl-carrier-protein] synthase (n-C6:0) | Butyryl-ACP (n-C4:0ACP) + H+ + Malonyl-[acyl-carrier protein] => 3-Oxohexanoyl-[acyl-carrier protein] + acyl carrier protein + CO2 | cytosol | 2.3.1.41 | ((ERR2221289.contigs.RAST.CDS.3666 or ERR2221289.contigs.RAST.CDS.3103) and ERR2221289.contigs.RAST.CDS.3670) or ERR2221289.contigs.RAST.CDS.4295 | -
3-oxoacyl-[acyl-carrier-protein] reductase (n-C6:0) | 3-Oxohexanoyl-[acyl-carrier protein] + H+ + NADPH <=> (R)-3-Hydroxyhexanoyl-[acyl-carrier protein] + NADP+ | cytosol | 1.1.1.100 | ERR2221289.contigs.RAST.CDS.1099 or ERR2221289.contigs.RAST.CDS.4652 or ERR2221289.contigs.RAST.CDS.6213 or ERR2221289.contigs.RAST.CDS.3348 or ERR2221289.contigs.RAST.CDS.4543 or ERR2221289.contigs.RAST.CDS.2164 or ERR2221289.contigs.RAST.CDS.1642 or ERR2221289.contigs.RAST.CDS.5995 or ERR2221289.contigs.RAST.CDS.3668 or ERR2221289.contigs.RAST.CDS.3100 or ERR2221289.contigs.RAST.CDS.2967 | -
6-methyl-heptanoyl-ACPmalonyl-[acyl-carrier-protein] C-acyltransferase (decarboxylating) | 6-methyl-heptanoyl-ACP + H+ + Malonyl-[acyl-carrier protein] => 8-methyl-3-oxo-nonanoyl-ACP + acyl carrier protein + CO2 | cytosol | 2.3.1.41 | (ERR2221289.contigs.RAST.CDS.3103 or ERR2221289.contigs.RAST.CDS.3666) and ERR2221289.contigs.RAST.CDS.3670 | -
8-methyl-3-oxo-nonanoyl-ACPNADP+ oxidoreductase | 8-methyl-3-oxo-nonanoyl-ACP + H+ + NADPH <=> 8-methyl-3-hydroxy-nonanoyl-ACP + NADP+ | cytosol | 1.1.1.100 | ERR2221289.contigs.RAST.CDS.4652 or ERR2221289.contigs.RAST.CDS.1099 or ERR2221289.contigs.RAST.CDS.3348 or ERR2221289.contigs.RAST.CDS.4543 or ERR2221289.contigs.RAST.CDS.2164 or ERR2221289.contigs.RAST.CDS.6213 or ERR2221289.contigs.RAST.CDS.3668 or ERR2221289.contigs.RAST.CDS.5995 or ERR2221289.contigs.RAST.CDS.1642 or ERR2221289.contigs.RAST.CDS.2967 or ERR2221289.contigs.RAST.CDS.3100 | -
3-oxoacyl-[acyl-carrier-protein] synthase (n-C8:0) | H+ + Hexanoyl-ACP (n-C6:0ACP) + Malonyl-[acyl-carrier protein] => 3-Oxooctanoyl-[acyl-carrier protein] + acyl carrier protein + CO2 | cytosol | 2.3.1.41 | (ERR2221289.contigs.RAST.CDS.3670 and (ERR2221289.contigs.RAST.CDS.3666 or ERR2221289.contigs.RAST.CDS.3103)) or ERR2221289.contigs.RAST.CDS.4295 | -
3-oxoacyl-[acyl-carrier-protein] reductase (n-C8:0) | 3-Oxooctanoyl-[acyl-carrier protein] + H+ + NADPH <=> (R)-3-Hydroxyoctanoyl-[acyl-carrier protein] + NADP+ | cytosol | 1.1.1.100 | ERR2221289.contigs.RAST.CDS.6213 or ERR2221289.contigs.RAST.CDS.4543 or ERR2221289.contigs.RAST.CDS.2164 or ERR2221289.contigs.RAST.CDS.3348 or ERR2221289.contigs.RAST.CDS.1099 or ERR2221289.contigs.RAST.CDS.4652 or ERR2221289.contigs.RAST.CDS.3100 or ERR2221289.contigs.RAST.CDS.2967 or ERR2221289.contigs.RAST.CDS.1642 or ERR2221289.contigs.RAST.CDS.5995 or ERR2221289.contigs.RAST.CDS.3668 | -
8-methyl-nonanoyl-ACPmalonyl-[acyl-carrier-protein] C-acyltransferase (decarboxylating) | 8-methyl-nonanoyl-ACP + H+ + Malonyl-[acyl-carrier protein] => 10-methyl-3-oxo-undecanoyl-ACP + acyl carrier protein + CO2 | cytosol | 2.3.1.41 | ERR2221289.contigs.RAST.CDS.3670 and (ERR2221289.contigs.RAST.CDS.3666 or ERR2221289.contigs.RAST.CDS.3103) | -
10-methyl-3-oxo-undecanoyl-ACPNADP+ oxidoreductase | 10-methyl-3-oxo-undecanoyl-ACP + H+ + NADPH <=> 10-methyl-3-hydroxy-undecanoyl-ACP + NADP+ | cytosol | 1.1.1.100 | ERR2221289.contigs.RAST.CDS.6213 or ERR2221289.contigs.RAST.CDS.4543 or ERR2221289.contigs.RAST.CDS.2164 or ERR2221289.contigs.RAST.CDS.3348 or ERR2221289.contigs.RAST.CDS.4652 or ERR2221289.contigs.RAST.CDS.1099 or ERR2221289.contigs.RAST.CDS.3100 or ERR2221289.contigs.RAST.CDS.2967 or ERR2221289.contigs.RAST.CDS.1642 or ERR2221289.contigs.RAST.CDS.5995 or ERR2221289.contigs.RAST.CDS.3668 | -
beta-ketoacyl-ACP synthase | Acetyl-ACP + H+ + Malonyl-[acyl-carrier protein] => acyl carrier protein + Acetoacetyl-ACP + CO2 | cytosol | 2.3.1.41 | (ERR2221289.contigs.RAST.CDS.3670 and (ERR2221289.contigs.RAST.CDS.3666 or ERR2221289.contigs.RAST.CDS.3103)) or ERR2221289.contigs.RAST.CDS.4295 | -
3-oxoacyl-[acyl-carrier-protein] reductase (n-C4:0) | Acetoacetyl-ACP + H+ + NADPH <=> (3R)-3-Hydroxyacyl-[acyl-carrier protein] + NADP+ | cytosol | 1.1.1.100 | ERR2221289.contigs.RAST.CDS.2164 or ERR2221289.contigs.RAST.CDS.4543 or ERR2221289.contigs.RAST.CDS.3348 or ERR2221289.contigs.RAST.CDS.6213 or ERR2221289.contigs.RAST.CDS.4652 or ERR2221289.contigs.RAST.CDS.1099 or ERR2221289.contigs.RAST.CDS.2967 or ERR2221289.contigs.RAST.CDS.3100 or ERR2221289.contigs.RAST.CDS.3668 or ERR2221289.contigs.RAST.CDS.5995 or ERR2221289.contigs.RAST.CDS.1642 | -
10-methyl-trans-undec-2-enoyl-ACPNAD+ oxidoreductase (A-specific) | 10-methyl-trans-undec-2-enoyl-ACP + H+ + NADH => 10-methyl-undecanoyl-ACP + NAD+ | cytosol | 1.3.1.9 | ERR2221289.contigs.RAST.CDS.3554 | -
enoyl-[acyl-carrier-protein] reductase (NADH) (n-C12:0) | H+ + NADH + trans-Dodec-2-enoyl-[acyl-carrier protein] => Dodecanoyl-ACP (n-C12:0ACP) + NAD+ | cytosol | 1.3.1.9 | ERR2221289.contigs.RAST.CDS.3554 | -
12-methyl-trans-tridec-2-enoyl-ACPNAD+ oxidoreductase (A-specific) | 12-methyl-trans-tridec-2-enoyl-ACP + H+ + NADH => 12-methyl-tridecanoyl-ACP + NAD+ | cytosol | 1.3.1.9 | ERR2221289.contigs.RAST.CDS.3554 | -
enoyl-[acyl-carrier-protein] reductase (NADH) (n-C14:0) | H+ + NADH + trans-Tetradec-2-enoyl-[acyl-carrier protein] => Myristoyl-ACP (n-C14:0ACP) + NAD+ | cytosol | 1.3.1.9 | ERR2221289.contigs.RAST.CDS.3554 | -
14-methyl-trans-pentadec-2-enoyl-ACPNAD+ oxidoreductase (A-specific) | 14-methyl-trans-pentadec-2-enoyl-ACP + H+ + NADH => 14-methyl-pentadecanoyl-ACP + NAD+ | cytosol | 1.3.1.9 | ERR2221289.contigs.RAST.CDS.3554 | -
enoyl-[acyl-carrier-protein] reductase (NADH) (n-C16:0) | H+ + NADH + trans-Hexadec-2-enoyl-[acyl-carrier protein] => NAD+ + Palmitoyl-ACP (n-C16:0ACP) | cytosol | 1.3.1.9 | ERR2221289.contigs.RAST.CDS.3554 | -
enoyl-[acyl-carrier-protein] reductase (NADH) (n-C18:0) | H+ + NADH + trans-octadec-2-enoyl-[acyl-carrier protein] => NAD+ + Octadecanoyl-ACP (n-C18:0ACP) | cytosol | 1.3.1.9 | ERR2221289.contigs.RAST.CDS.3554 | -
enoyl-[acyl-carrier-protein] reductase (NADH) (n-C4:0) | But-2-enoyl-[acyl-carrier protein] + H+ + NADH => Butyryl-ACP (n-C4:0ACP) + NAD+ | cytosol | 1.3.1.9 | ERR2221289.contigs.RAST.CDS.3554 | -
4-methyl-trans-pent-2-enoyl-ACPNAD+ oxidoreductase (A-specific) | 4-methyl-trans-pent-2-enoyl-ACP + H+ + NADH => 4-methyl-pentanoyl-ACP + NAD+ | cytosol | 1.3.1.9 | ERR2221289.contigs.RAST.CDS.3554 | -
enoyl-[acyl-carrier-protein] reductase (NADH) (n-C6:0) | H+ + NADH + trans-Hex-2-enoyl-[acyl-carrier protein] => Hexanoyl-ACP (n-C6:0ACP) + NAD+ | cytosol | 1.3.1.9 | ERR2221289.contigs.RAST.CDS.3554 | -
6-methyl-trans-hept-2-enoyl-ACPNAD+ oxidoreductase (A-specific) | 6-methyl-trans-hept-2-enoyl-ACP + H+ + NADH => 6-methyl-heptanoyl-ACP + NAD+ | cytosol | 1.3.1.9 | ERR2221289.contigs.RAST.CDS.3554 | -
enoyl-[acyl-carrier-protein] reductase (NADH) (n-C8:0) | H+ + NADH + trans-Oct-2-enoyl-[acyl-carrier protein] => NAD+ + Octanoyl-ACP (n-C8:0ACP) | cytosol | 1.3.1.9 | ERR2221289.contigs.RAST.CDS.3554 | -
8-methyl-trans-non-2-enoyl-ACPNAD+ oxidoreductase (A-specific) | 8-methyl-trans-non-2-enoyl-ACP + H+ + NADH => 8-methyl-nonanoyl-ACP + NAD+ | cytosol | 1.3.1.9 | ERR2221289.contigs.RAST.CDS.3554 | -
3-hydroxyacyl-CoA dehydratase (3-hydroxyisobutyryl-CoA) | 2-Methylprop-2-enoyl-CoA + H2O => (S)-3-Hydroxyisobutyryl-CoA | cytosol | 4.2.1.17 | ERR2221289.contigs.RAST.CDS.1284 or ERR2221289.contigs.RAST.CDS.4305 | -
2-Methylprop-2-enoyl-CoA (2-Methylbut-2-enoyl-CoA) | 2-methylcrotonoyl-CoA(4-) + H2O <=> (2S,3S)-3-hydroxy-2-methylbutanoyl-CoA(4-) | cytosol | 4.2.1.17 | ERR2221289.contigs.RAST.CDS.1284 or ERR2221289.contigs.RAST.CDS.4305 | -
3-hydroxyacyl-CoA dehydrogenase (2-Methylacetoacetyl-CoA) | (2S,3S)-3-hydroxy-2-methylbutanoyl-CoA(4-) + NAD+ <=> 2-methylacetoacetyl-CoA(4-) + H+ + NADH | cytosol | 1.1.1.35 | unknown gene and (ERR2221289.contigs.RAST.CDS.4305 or ERR2221289.contigs.RAST.CDS.1284) | -
Fatty-Acid- Coenzyme A Ligase (Tetradecanoate) | ATP + CoA + tetradecanoate (n-C14:0) => AMP + Diphosphate + Tetradecanoyl-CoA (n-C14:0CoA) | cytosol | 6.2.1.3 | ERR2221289.contigs.RAST.CDS.2311 or ERR2221289.contigs.RAST.CDS.3346 | -
C160 Fatty Acid Activation | ATP + CoA + Hexadecanoate (n-C16:0) => AMP + Palmitoyl-CoA (n-C16:0CoA) + Diphosphate | cytosol | 6.2.1.3 | ERR2221289.contigs.RAST.CDS.3346 or ERR2221289.contigs.RAST.CDS.2311 | -
Fatty-Acid- Coenzyme A Ligase (Hexadecenoate) | ATP + CoA + Hexadecenoate (n-C16:1) <=> AMP + Hexadecenoyl-CoA (n-C16:1CoA) + Diphosphate | cytosol | - | ERR2221289.contigs.RAST.CDS.3346 or ERR2221289.contigs.RAST.CDS.2311 | -
C180 Fatty Acid Activation | ATP + CoA + octadecanoate (n-C18:0) => AMP + Diphosphate + Stearoyl-CoA (n-C18:0CoA) | cytosol | 6.2.1.3 | ERR2221289.contigs.RAST.CDS.2311 or ERR2221289.contigs.RAST.CDS.3346 | -
C181 Fatty Acid Activation | ATP + CoA + octadecenoate (n-C18:1) => AMP + Octadecenoyl-CoA (n-C18:1CoA) + Diphosphate | cytosol | 6.2.1.3 | ERR2221289.contigs.RAST.CDS.3346 or ERR2221289.contigs.RAST.CDS.2311 | -
fatty-acid--CoA ligase (ANTEISO15) | ATP + CoA + Fatty acid (Anteiso-C15:0) <=> fa4coa,Anteiso-C15:0 CoA Anteisopentadecanoyl-CoA + AMP + Diphosphate | cytosol | 6.2.1.3 | ERR2221289.contigs.RAST.CDS.2311 or ERR2221289.contigs.RAST.CDS.3346 | -
fatty-acid--CoA ligase (ANTEISO17) | ATP + CoA + Fatty acid (Anteiso-C17:0) <=> fa12coa,Anteiso-C17:0 CoA Anteisoheptadecanoyl-CoA + AMP + Diphosphate | cytosol | 6.2.1.3 | ERR2221289.contigs.RAST.CDS.3346 or ERR2221289.contigs.RAST.CDS.2311 | -
fatty-acid--CoA ligase (ISO14) | ATP + CoA + Fatty acid (Iso-C14:0) <=> AMP + fa1coa,Iso-C14:0 CoA Isotetradecanoyl-CoA + Diphosphate | cytosol | 6.2.1.3 | ERR2221289.contigs.RAST.CDS.3346 or ERR2221289.contigs.RAST.CDS.2311 | -
fatty-acid--CoA ligase (ISO15) | ATP + CoA + Fatty acid (Iso-C15:0) <=> AMP + fa3coa,Iso-C15:0 CoA Isopentadecanoyl-CoA + Diphosphate | cytosol | 6.2.1.3 | ERR2221289.contigs.RAST.CDS.3346 or ERR2221289.contigs.RAST.CDS.2311 | -
fatty-acid--CoA ligase (ISO16) | ATP + CoA + Fatty acid (iso-C16:0) <=> AMP + fa6coa,Iso-C16:0 CoA Isohexadecanoyl-CoA + Diphosphate | cytosol | 6.2.1.3 | ERR2221289.contigs.RAST.CDS.3346 or ERR2221289.contigs.RAST.CDS.2311 | -
fatty-acid--CoA ligase (ISO17) | ATP + CoA + Fatty acid (Iso-C17:0) <=> AMP + fa11coa, Iso-C17:0 CoA Isoheptadecanoyl-CoA + Diphosphate | cytosol | 6.2.1.3 | ERR2221289.contigs.RAST.CDS.3346 or ERR2221289.contigs.RAST.CDS.2311 | -
3-hydroxyacyl-CoA dehydrogenase (acetoacetyl-CoA) | Acetoacetyl-CoA + H+ + NADH <=> (S)-3-hydroxybutanoyl-CoA(4-) + NAD+ | cytosol | 1.1.1.35 | unknown gene and (ERR2221289.contigs.RAST.CDS.1284 or ERR2221289.contigs.RAST.CDS.4305) | -
3-hydroxyacyl-CoA dehydratase (3-hydroxybutanoyl-CoA) | (S)-3-hydroxybutanoyl-CoA(4-) <=> crotonoyl-CoA(4-) + H2O | cytosol | 4.2.1.17 | ERR2221289.contigs.RAST.CDS.1284 or ERR2221289.contigs.RAST.CDS.4305 | -
3-hydroxyacyl-CoA dehydrogenase (3-oxohexanoyl-CoA) | 3-Oxohexanoyl-CoA + H+ + NADH <=> (S)-3-Hydroxyhexanoyl-CoA + NAD+ | cytosol | 1.1.1.35 | (ERR2221289.contigs.RAST.CDS.1284 or ERR2221289.contigs.RAST.CDS.4305) and unknown gene | -
3-hydroxyacyl-CoA dehydrogenase (3-oxooctanoyl-CoA) | 3-Oxooctanoyl-CoA + H+ + NADH <=> (S)-3-Hydroxyoctanoyl-CoA + NAD+ | cytosol | 1.1.1.35 | (ERR2221289.contigs.RAST.CDS.1284 or ERR2221289.contigs.RAST.CDS.4305) and unknown gene | -
3-hydroxyacyl-CoA dehydratase (3-hydroxyoctanoyl-CoA) | (S)-3-Hydroxyoctanoyl-CoA <=> H2O + trans-Oct-2-enoyl-CoA | cytosol | 4.2.1.17 | ERR2221289.contigs.RAST.CDS.1284 or ERR2221289.contigs.RAST.CDS.4305 | -
3-hydroxyacyl-CoA dehydrogenase (3-oxodecanoyl-CoA) | 3-Oxodecanoyl-CoA + H+ + NADH <=> (S)-3-Hydroxydecanoyl-CoA + NAD+ | cytosol | 1.1.1.35 | unknown gene and (ERR2221289.contigs.RAST.CDS.4305 or ERR2221289.contigs.RAST.CDS.1284) | -
3-hydroxyacyl-CoA dehydratase (3-hydroxydecanoyl-CoA) | (S)-3-Hydroxydecanoyl-CoA <=> trans-Dec-2-enoyl-CoA + H2O | cytosol | 4.2.1.17 | ERR2221289.contigs.RAST.CDS.4305 or ERR2221289.contigs.RAST.CDS.1284 | -
3-hydroxyacyl-CoA dehydrogenase (3-oxododecanoyl-CoA) | 3-Oxododecanoyl-CoA + H+ + NADH <=> (S)-3-Hydroxydodecanoyl-CoA + NAD+ | cytosol | 1.1.1.35 | (ERR2221289.contigs.RAST.CDS.1284 or ERR2221289.contigs.RAST.CDS.4305) and unknown gene | -
3-hydroxyacyl-CoA dehydratase (3-hydroxydodecanoyl-CoA) | (S)-3-Hydroxydodecanoyl-CoA <=> trans-Dodec-2-enoyl-CoA + H2O | cytosol | 4.2.1.17 | ERR2221289.contigs.RAST.CDS.1284 or ERR2221289.contigs.RAST.CDS.4305 | -
3-hydroxyacyl-CoA dehydrogenase (3-oxotetradecanoyl-CoA) | 3-Oxotetradecanoyl-CoA + H+ + NADH <=> (S)-3-Hydroxytetradecanoyl-CoA + NAD+ | cytosol | 1.1.1.35 | unknown gene and (ERR2221289.contigs.RAST.CDS.1284 or ERR2221289.contigs.RAST.CDS.4305) | -
3-hydroxyacyl-CoA dehydratase (3-hydroxytetradecanoyl-CoA) | (S)-3-Hydroxytetradecanoyl-CoA <=> H2O + trans-Tetradec-2-enoyl-CoA | cytosol | 4.2.1.17 | ERR2221289.contigs.RAST.CDS.1284 or ERR2221289.contigs.RAST.CDS.4305 | -
3-hydroxyacyl-CoA dehydrogenase (3-oxohexadecanoyl-CoA) | 3-oxopalmitoyl-CoA(4-) + H+ + NADH <=> (S)-3-Hydroxyhexadecanoyl-CoA + NAD+ | cytosol | 1.1.1.35 | unknown gene and (ERR2221289.contigs.RAST.CDS.1284 or ERR2221289.contigs.RAST.CDS.4305) | -
3-hydroxyacyl-CoA dehydratase (3-hydroxyhexadecanoyl-CoA) | (S)-3-Hydroxyhexadecanoyl-CoA <=> H2O + trans-Hexadec-2-enoyl-CoA | cytosol | 4.2.1.17 | ERR2221289.contigs.RAST.CDS.4305 or ERR2221289.contigs.RAST.CDS.1284 | -
3-hydroxyadipyl-CoA dehydrogenase (NADH) | (3S)-3-Hydroxyadipyl-CoA + NAD+ => H+ + NADH + 3-Oxoadipyl-CoA | cytosol | 1.1.1.35 | unknown gene and (ERR2221289.contigs.RAST.CDS.1284 or ERR2221289.contigs.RAST.CDS.4305) | -

Genes: ERR2221289.contigs.RAST.CDS.2967, ERR2221289.contigs.RAST.CDS.3100, ERR2221289.contigs.RAST.CDS.3668, ERR2221289.contigs.RAST.CDS.5995, ERR2221289.contigs.RAST.CDS.1642, ERR2221289.contigs.RAST.CDS.3348, ERR2221289.contigs.RAST.CDS.4543, ERR2221289.contigs.RAST.CDS.2164, ERR2221289.contigs.RAST.CDS.6213, ERR2221289.contigs.RAST.CDS.4652, ERR2221289.contigs.RAST.CDS.1099, ERR2221289.contigs.RAST.CDS.3103, ERR2221289.contigs.RAST.CDS.3666, ERR2221289.contigs.RAST.CDS.3670, ERR2221289.contigs.RAST.CDS.4295, ERR2221289.contigs.RAST.CDS.3554, ERR2221289.contigs.RAST.CDS.1284, ERR2221289.contigs.RAST.CDS.4305, ERR2221289.contigs.RAST.CDS.2311, ERR2221289.contigs.RAST.CDS.3346